Biosynthesis of various antibiotics - Burkholderia pseudomallei NAU35A-3
KEGG pathway bpsa00998
Organism: Burkholderia pseudomallei NAU35A-3 (Prokaryotes > Bacteria > Betaproteobacteria > Burkholderia)
Genes are placed on KEGG's reference pathway by orthology. The organism may not use every step.
Class: Metabolism > Biosynthesis of other secondary metabolites

[Reactions]
Anthraniloyl-CoA => 2-Methylquinolin-4-ol. Anthraniloyl-CoA + 2 Malonyl-CoA <=> 2-Methylquinolin-4-ol + 3 CO2 + 3 CoA (R12049, EC 2.3.1.-). Catalysed by acyl carrier protein: acpP (BBU_3119).
Phosphoenolpyruvate <=> 3-Phosphonopyruvate (R00661, EC 5.4.2.9). Catalysed by phosphoenolpyruvate phosphomutase: aepX (BBU_5436), aepX (BBU_5538).
3-Phosphonopyruvate => Phosphonoacetaldehyde. 3-Phosphonopyruvate <=> Phosphonoacetaldehyde + CO2 (R04053, EC 4.1.1.82). Catalysed by phosphonopyruvate decarboxylase: aepY (BBU_5437), aepY (BBU_5539).
